One subsystem of Drum (TANG-Wentao/SRP_MetabolicModel), a genome-scale metabolic model of an organism or community that the file does not name: 18 reactions and 18 genes.
The model file names no subsystems; reactions are grouped by the subsystem or pathway that their identifiers have in BiGG, VMH, KEGG or MetaCyc, so a group may be only a fragment of its pathway.

reaction | equation | compartment | EC | gene rule | PMID
ATP:oxaloacetate carboxy-lyase (transphosphorylating;phosphoenolpyruvate-forming) | Oxaloacetate + ATP -> CO2 + Phosphoenolpyruvate + ADP | cytosol | 4.1.1.49 | - | -
ATP:pyruvate 2-O-phosphotransferase | Phosphoenolpyruvate + ADP + H+ -> Pyruvate + ATP | cytosol | 2.7.1.40 | DESRU_RS06905 | -
pyruvate:thiamin diphosphate acetaldehydetransferase (decarboxylating) | H+ + TPP + Pyruvate -> CO2 + 2-Hydroxyethyl-ThPP | cytosol | 4.1.1.1, 1.2.4.1, 2.2.1.6 | DESRU_RS01865 | -
(S)-Lactate:NAD+ oxidoreductase | NAD + L-Lactate <-> Pyruvate + H+ + NADH | cytosol | 1.1.1.27 | DESRU_RS10190 | -
pyruvate:ferredoxin 2-oxidoreductase (CoA-acetylating) | 2 Reducedferredoxin + CO2 + 2 H+ + Acetyl-CoA <-> 2 Oxidizedferredoxin + Pyruvate + CoA | cytosol | 1.2.7.1, 1.2.7.- | DESRU_RS00530 | -
2-phospho-D-glycerate hydro-lyase (phosphoenolpyruvate-forming) | Phosphoenolpyruvate + H2O -> 2-Phospho-D-glycerate | cytosol | 4.2.1.11 | - | -
2-Phospho-D-glycerate 2,3-phosphomutase | 2-Phospho-D-glycerate <-> 3-Phosphoglycerate | cytosol | 5.4.2.12, 5.4.2.1, 5.4.2.11 | DESRU_RS18120 and DESRU_RS02695 | -
ATP:3-phospho-D-glycerate 1-phosphotransferase | ATP + 3-Phosphoglycerate <-> ADP + 1,3-Bisphospho-D-glycerate | cytosol | 2.7.2.3 | DESRU_RS18130 | -
D-Glyceraldehyde-3-phosphate:NAD+ oxidoreductase(phosphorylating) | Phosphate + Glyceraldehyde3-phosphate + NAD <-> H+ + NADH + 1,3-Bisphospho-D-glycerate | cytosol | 1.2.1.12, 1.2.1.59 | DESRU_RS10885 | -
Ethanol:NAD+ oxidoreductase | Ethanol + NAD <-> H+ + Acetaldehyde + NADH | cytosol | 1.1.1.71, 1.1.1.1 | DESRU_RS07040 and DESRU_RS02945 | -
Acetaldehyde:NAD+ oxidoreductase | Acetaldehyde + H2O + NAD -> NADH + Acetate + 2 H+ | cytosol | 1.2.1.3, 1.2.1.5 | DESRU_RS17700 | -
Acetate:CoA ligase (AMP-forming) | CoA + ATP + Acetate -> PPi + AMP + Acetyl-CoA + H+ | cytosol | 6.2.1.1 | DESRU_RS07340 and DESRU_RS03880 | -
Acetate:CoA ligase (AMP-forming) | NADH + Acetate + CoA <-> Acetyl-CoA + NAD | cytosol | 6.2.1.1 | DESRU_RS08685 and DESRU_RS08780 | -
alpha-D-Glucose 1-phosphate 1,6-phosphomutase | Glucose-1-phosphate <-> D-glucose-6-phosphate | cytosol | 5.4.2.5, 5.4.2.2 | DESRU_RS18360 | -
D-glucose-6-phosphate aldose-ketose-isomerase | D-glucose-6-phosphate <-> D-fructose-6-phosphate | cytosol | 5.3.1.9 | DESRU_RS03705 | -
beta-D-Glucose 6-phosphate ketol-isomerase | beta-D-Glucose 6-phosphate <-> D-fructose-6-phosphate | cytosol | 5.3.1.9 | DESRU_RS03705 | -
alpha-D-Glucose 6-phosphate ketol-isomerase | D-glucose-6-phosphate <-> beta-D-Glucose 6-phosphate | cytosol | 5.3.1.9, 5.1.3.15 | DESRU_RS03705 | -
D-glyceraldehyde-3-phosphate aldose-ketose-isomerase | Glyceraldehyde3-phosphate <-> Glycerone-phosphate | cytosol | 5.3.1.1 | DESRU_RS18125 | -

Genes: DESRU_RS01865, DESRU_RS06905, DESRU_RS07340, DESRU_RS03880, DESRU_RS08685, DESRU_RS08780, DESRU_RS10190, DESRU_RS17700, DESRU_RS07040, DESRU_RS02945, DESRU_RS03705, DESRU_RS18360, DESRU_RS18125, DESRU_RS10885, DESRU_RS18130, DESRU_RS18120, DESRU_RS02695, DESRU_RS00530

Subsystem: Glycolysis / Gluconeogenesis